Paracoccus_seperateNitrification_completeMedia (Riemer1818/cattlelyst_models_2021), a genome-scale metabolic model of Paracoccus denitrificans: subsystems with one or two reactions
The model file names no subsystems; reactions are grouped by the subsystem or pathway that their identifiers have in BiGG, VMH, KEGG or MetaCyc, so a group may be only a fragment of its pathway.

Biosynthesis of siderophore group nonribosomal peptides
- H2O + Isochorismate -> Pyruvate + 2,3-Dihydroxy-2,3-dihydrobenzoate in the cytosol_0. Isochorismate pyruvate-hydrolase (EC 3.3.2.1), encoded by fig|266.10.peg.5202.

Caprolactam degradation
- H+ + 6-Oxohexanoate <-> H2O + Cyclohexan-1,2-dione in the cytosol_0. cyclohexane 1 2 dione acylhydrolase decyclizing (EC 3.7.1.11), encoded by fig|266.10.peg.3960.
- H2O + O2 + Cyclohexanamine <-> NH3 + H2O2 + Cyclohexanone in the cytosol_0. Cyclohexylamine:oxygen oxidoreductase (deaminating) (EC 1.4.3.12), encoded by fig|266.10.peg.3587.

superpathway of purines degradation in plants
- H2O + H+ + Guanosine <-> NH3 + Xanthosine in the cytosol_0. Guanosine aminohydrolase (EC 3.5.4.15), encoded by fig|266.10.peg.1904 or fig|266.10.peg.1039.

homospermidine biosynthesis
- Putrescine + Spermidine <-> 1,3-Propanediamine + Homospermidine in the cytosol_0. Spermidine putrescine 4 aminobutyltransferase propane 1 3 diamine forming (EC 2.5.1.44, 2.5.1.45), encoded by fig|266.10.peg.678.

glycerol-3-phosphate to cytochrome bo oxidase electron transfer
- Glycerol-3-phosphate + Ubiquinone-8 -> Glycerone-phosphate + Ubiquinol-8 in the cytosol_0. sn glycerol 3 phosphate ubiquinone 8 oxidoreductase (EC 1.1.5.3, 1.1.99.5), encoded by fig|266.10.peg.3547.
- Glycerol-3-phosphate + 2-Demethylmenaquinone 8 -> Glycerone-phosphate + 2-Demethylmenaquinol 8 in the cytosol_0. anaerobic glycerol 3 phosphate dehydrogenase (EC 1.1.5.3, 1.1.99.5), encoded by fig|266.10.peg.3547.

(aminomethyl)phosphonate degradation
- H2O + PPi -> 2 Phosphate + H+ in the cytosol_0. diphosphate phosphohydrolase (EC 3.6.1.1), encoded by fig|266.10.peg.2867.

Fluorobenzoate degradation
- O2 + 3-Fluorocatechol <-> 2 H+ + 2-Fluoro-cis,cis-muconate in the cytosol_0. 3-fluorocatechol:oxygen 1,2-oxidoreductase (EC 1.13.11.1), encoded by fig|266.10.peg.366.
- O2 + 4-Fluorocatechol <-> 2 H+ + 3-Fluoro-cis,cis-muconate in the cytosol_0. 4-fluorocatechol:oxygen 1,2-oxidoreductase (EC 1.13.11.1), encoded by fig|266.10.peg.366.

Tropane, piperidine and pyridine alkaloid biosynthesis
- 2 Putrescine <-> NH3 + Homospermidine in the cytosol_0. Putrescine:putrescine 4-aminobutyltransferase (ammonia-forming) (EC 2.5.1.44), encoded by fig|266.10.peg.678.

Phosphonate and phosphinate metabolism
- CTP + Ciliatine <-> PPi + H+ + CMPciliatine in the cytosol_0. CTP:ethanolamine-phosphate cytidylyltransferase (EC 2.7.7.14), encoded by fig|266.10.peg.3894 or fig|266.10.peg.3170.
- H2O + Phosphonoacetaldehyde -> Phosphate + H+ + Acetaldehyde in the cytosol_0. 2-Phosphonoacetaldehyde phosphonohydrolase (EC 3.11.1.1), encoded by fig|266.10.peg.2575.

anaerobic aromatic compound degradation (Thauera aromatica)
- H2O + 6-Oxo-2-hydroxycyclohexane-1-carboxyl-CoA <-> H+ + 3-Hydroxypimelyl-CoA in the cytosol_0. rxn03872 (EC 3.1.2.-, 3.7.1.21), encoded by fig|266.10.peg.2615.

pyruvate fermentation to opines
- H2O + NAD + beta-Alanopine <-> NADH + Pyruvate + H+ + beta-Alanine in the cytosol_0. N D 1 carboxyethyl beta alanine NAD plus oxidoreductase beta alanine forming (EC 1.5.1.26), encoded by fig|266.10.peg.2171.

Carbon fixation pathways in prokaryotes
- (3S)-Citryl-CoA <-> Acetyl-CoA + Oxaloacetate + H+ in the cytosol_0. 3S citryl CoA oxaloacetate lyase acetyl CoA forming (EC 4.1.3.34), encoded by fig|266.10.peg.3590.
- Fumarate + FADH2 -> FAD + Succinate + H+ in the cytosol_0. Succinate:(acceptor) oxidoreductase (EC 1.3.99.1), encoded by fig|266.10.peg.5208 or fig|266.10.peg.4109 or fig|266.10.peg.4110 or (unknown gene and fig|266.10.peg.4111 and (fig|266.10.peg.4114 or fig|266.10.peg.5209)).

Flavonoid biosynthesis
- NADPH + 4 H+ + 3 Malonyl-CoA + 4-Coumaroyl-CoA <-> H2O + NADP + 4 CoA + 3 CO2 + Isoliquiritigenin in the cytosol_0. malonyl-CoA:4-coumaroyl-CoA malonyltransferase (cyclizing, reducing) (EC 1.3.1.-, 2.3.1.170, 2.3.1.74), encoded by fig|266.10.peg.4707 or fig|266.10.peg.3393.

L-proline biosynthesis II (from arginine)
- H2O + 2 H+ + Citrulline <-> CO2 + NH3 + Ornithine in the cytosol_0. L-Citrulline N5-carbamoyldihydrolase (EC 3.5.1.20), encoded by fig|266.10.peg.866.

Tetracycline biosynthesis
- NADPH + O2 + H+ + Anhydrotetracycline <-> H2O + NADP + 12-Dehydrotetracycline in the cytosol_0. anhydrotetracycline,NADPH:oxygen oxidoreductase (6-hydroxylating) (EC 1.14.13.38), encoded by fig|266.10.peg.660.

Sphingolipid metabolism
- H2O + Sphingomyelin <-> H+ + Ceramide + Phosphocholine in the cytosol_0. Sphingomyelin cholinephosphohydrolase (EC 3.1.4.12), encoded by fig|266.10.peg.1537.

Monoterpenoid biosynthesis
- NADPH + O2 + H+ + (+)-Limonene <-> H2O + NADP + (+)-trans-Carveol in the cytosol_0. limonene NADPH oxygen oxidoreductase 6 hydroxylating (EC 1.14.13.80, 1.14.14.53), encoded by fig|266.10.peg.2349.

fructan biosynthesis
- 2 Sucrose <-> D-Glucose + 1F-beta-D-Fructosylsucrose in the cytosol_0. sucrose sucrose 1 beta D fructosyltransferase (EC 2.4.1.99), encoded by fig|266.10.peg.807.

Steroid hormone biosynthesis
- H2O + Dehydroepiandrosterone sulfate <-> Sulfate + H+ + DHA in the cytosol_0. 3beta-Hydroxyandrost-5-en-17-one 3-sulfate sulfohydrolase (EC 3.1.6.2), encoded by fig|266.10.peg.5065.

citrate lyase activation
- ATP + Dephospho-CoA <-> Adenine + 2'-(5''-triphosphoribosyl)-3'-dephospho-CoA in the cytosol_0. ATP 3 dephospho CoA 5 triphosphoribosyltransferase (EC 2.4.2.52, 2.7.8.25), encoded by fig|266.10.peg.4995.

catechol degradation to beta-ketoadipate
- Muconolactone <-> H+ + cis,cis-Muconate in the cytosol_0. 2,5-Dihydro-5-oxofuran-2-acetate lyase (decyclizing) (EC 5.5.1.1), encoded by fig|266.10.peg.364.
- Muconolactone <-> 3-oxoadipate-enol-lactone in the cytosol_0. 5 oxo 2 5 dihydrofuran 2 acetate delta3 delat2 isomerase (EC 5.3.3.4), encoded by fig|266.10.peg.365.

Clavulanic acid biosynthesis
- L-Arginine + Glyceraldehyde3-phosphate <-> Phosphate + H+ + L-N2-(2-Carboxyethyl)arginine in the cytosol_0. rxn03762 (EC 2.5.1.66), encoded by fig|266.10.peg.1382.

acetyl-CoA fermentation to butanoate II
- NADP + 3-Hydroxybutanoyl-CoA <-> NADPH + 2 H+ + Acetoacetyl-CoA in the cytosol_0. (S)-3-Hydroxybutanoyl-CoA:NADP+ oxidoreductase (EC 1.1.1.157, 1.1.1.36), encoded by fig|266.10.peg.2329 or fig|266.10.peg.661.

Ether lipid metabolism
- CMP + 2 H+ + Plasmenylethanolamine <-> CDPethanolamine + 1-Alkenyl-2-acylglycerol in the cytosol_0. rxn07261 (EC 2.7.8.1), encoded by fig|266.10.peg.4133.
- CDPethanolamine + 1-Alkyl-2-acylglycerol <-> CMP + 2 H+ + 1-Alkyl-2-acylglycerophosphoethanolamine in the cytosol_0. CDPethanolamine 1 alkyl 2 acylglycerol ethanolaminephosphotransferase (EC 2.7.8.1), encoded by fig|266.10.peg.4133.

succinoglycan biosynthesis
- UDP-galactose + Undecaprenylphosphate <-> UMP + alpha-D-Galactosyl-diphosphoundecaprenol in the cytosol_0. UDP galactose:undecaprenyl-phosphate galactose phosphotransferase (EC 2.7.8.6), encoded by fig|266.10.peg.1208 or fig|266.10.peg.796.

Indole alkaloid biosynthesis
- S-Adenosyl-L-methionine + 16-Methoxy-2,3-dihydro-3-hydroxytabersonine <-> S-Adenosyl-homocysteine + H+ + Deacetoxyvindoline in the cytosol_0. S Adenosyl L methionine 16 methoxy 2 3 dihydro 3 hydroxytabersonine N methyltransferase (EC 2.1.1.99), encoded by fig|266.10.peg.3941.

D-Arginine and D-ornithine metabolism
- Ornithine <-> D-Ornithine in the cytosol_0. ornithine racemase (EC 5.1.1.10, 5.1.1.12, 5.1.1.9), encoded by fig|266.10.peg.2924 or fig|266.10.peg.3712.
- L-Arginine <-> D-Arginine in the cytosol_0. arginine racemase (EC 5.1.1.9), encoded by fig|266.10.peg.2924 or fig|266.10.peg.3712.

superoxide radicals degradation
- 2 H+ + 2 O2- -> O2 + H2O2 in the cytosol_0. Superoxide:superoxide oxidoreductase (EC 1.15.1.1), encoded by fig|266.10.peg.182.

superpathway of chorismate metabolism
- H2O + GTP -> Formate + H+ + 7,8-Dihydroneopterin 3'-triphosphate in the cytosol_0. GTP 7,8-8,9-dihydrolase (EC 3.5.4.16), encoded by fig|266.10.peg.2242 or fig|266.10.peg.3677.
- Farnesylfarnesylgeraniol + 1-4-Dihydroxy-2-naphthoate -> CO2 + PPi + 2-Demethylmenaquinol 8 in the cytosol_0. 1,4-dihydroxy-2-naphthoate octaprenyltransferase (EC 2.5.1.74), encoded by unknown gene.

choline-O-sulfate degradation
- H2O + Choline sulfate -> Sulfate + H+ + Choline in the cytosol_0. Choline sulfate sulfohydrolase (EC 3.1.6.6), encoded by fig|266.10.peg.5065.

rubber biosynthesis
- Isopentenyldiphosphate + Farnesyldiphosphate -> PPi + H+ + trans,trans,cis-Geranylgeranyl diphosphate in the cytosol_0. Farnesyl diphosphate Isopentenyl diphosphate farnesyl cistransferase (EC 2.5.1.-), encoded by fig|266.10.peg.2070.

sophoraflavanone G biosynthesis
- DMAPP + Leachianone G <-> PPi + H+ + Sophoraflavanone G in the cytosol_0. dimethylallyl-diphosphate:leachianone-G 2''-dimethylallyltransferase (EC 2.5.1.71), encoded by fig|266.10.peg.2067.

formaldehyde oxidation II (glutathione-dependent)
- NADP + S-(Hydroxymethyl)glutathione <-> NADPH + H+ + S-Formylglutathione in the cytosol_0. S-(hydroxymethyl)glutathione:NADP+ oxidoreductase (EC 1.1.1.284), encoded by fig|266.10.peg.2612.

Steroid biosynthesis
- Squalene 2,3-oxide <-> Lanosterol in the cytosol_0. (S)-2,3-Epoxysqualene mutase (cyclizing, lanosterol-forming) (EC 5.4.99.7), encoded by fig|266.10.peg.364.

heterolactic fermentation
- NAD + 6-Phospho-D-gluconate <-> NADH + CO2 + D-Ribulose5-phosphate in the cytosol_0. rxn11040 (EC 1.1.1.343, 1.1.1.44), encoded by fig|266.10.peg.5171.

superpathway of phospholipid biosynthesis II (plants)
- CTP + N-Methylethanolamine phosphate <-> PPi + CDP-N-methylethanolamine in the cytosol_0. CTP:N-methylethanolamine-phosphate cytidylyltransferase (EC 2.7.7.57), encoded by fig|266.10.peg.2859.

ATP biosynthesis
- ADP [cytosol_0] + Phosphate [cytosol_0] + 4 H+ [extracellular_0] <-> H2O [cytosol_0] + ATP [cytosol_0] + 3 H+ [cytosol_0]. F1 ATPase (EC 3.6.3.14, 7.1.2.2), encoded by fig|266.10.peg.3812 and fig|266.10.peg.3811 and fig|266.10.peg.3808 and unknown genes and fig|266.10.peg.3810 and fig|266.10.peg.3809 and (fig|266.10.peg.3721 or fig|266.10.peg.3807).

Isoflavonoid biosynthesis
- NADP + 2'-Hydroxydihydrodaidzein <-> NADPH + H+ + 2'-Hydroxydaidzein in the cytosol_0. 2'-hydroxy-2,3-dihydrodaidzein:NADP+ 2-oxidoreductase (EC 1.3.1.51), encoded by fig|266.10.peg.2345.

adenosylcobalamin biosynthesis II (aerobic)
- S-Adenosyl-L-methionine + UroporphyrinogenIII <-> S-Adenosyl-homocysteine + H+ + Precorrin 1 in the cytosol_0. S-adenosyl-L-methionine:uroporphyrinogen-III C-methyltransferase (EC 2.1.1.107), encoded by fig|266.10.peg.2396 or fig|266.10.peg.2325.
- S-Adenosyl-L-methionine + Precorrin 1 <-> S-Adenosyl-homocysteine + Precorrin 2 in the cytosol_0. S-adenosyl-L-methionine:precorrin-1 C-methyltransferase (EC 2.1.1.107), encoded by fig|266.10.peg.2325 or fig|266.10.peg.2396.

L-carnitine degradation II
- NAD + Carnitine <-> NADH + H+ + 3-Dehydrocarnitine in the cytosol_0. Carnitine:NAD+ 3-oxidoreductase (EC 1.1.1.108), encoded by fig|266.10.peg.674.

superpathway of methylglyoxal degradation
- D-Lactate + Ubiquinone-8 -> Pyruvate + Ubiquinol-8 in the cytosol_0. D-lactate dehydrogenase (EC 1.1.-.-, 1.1.2.4, 1.1.5.-), encoded by fig|266.10.peg.3771.

acetoin degradation
- NAD + CoA + ACTN <-> NADH + Acetyl-CoA + H+ + Acetaldehyde in the cytosol_0. acetyl CoA acetoin O acetyltransferase (EC 2.3.1.190), encoded by (fig|266.10.peg.5241 or fig|266.10.peg.3353) and fig|266.10.peg.3352 and (fig|266.10.peg.5241 or fig|266.10.peg.3354) and unknown gene.

Carotenoid biosynthesis
- Violaxanthin <-> Neoxanthin in the cytosol_0. violaxanthin-neoxanthin isomerase (epoxide-opening) (EC 5.3.99.9), encoded by fig|266.10.peg.4862.
- 9'-cis-Neoxanthin <-> 9-cis-Violaxanthin in the cytosol_0. violaxanthin neoxanthin isomerase epoxide opening (EC 5.3.99.9), encoded by fig|266.10.peg.4862.

Sulfur metabolism
- 3-phosphoadenylylsulfate + trdrd -> Adenosine 3-5-bisphosphate + H+ + Sulfite + trdox in the cytosol_0. adenosine 3 5 bisphosphate sulfite oxidized thioredoxin oxidoreductase 3 phosphoadenosine 5 phosphosulfate forming (EC 1.8.4.8), encoded by fig|266.10.peg.4202 and unknown gene.
- 3 H2O + 3 NADP + H2S <-> 3 NADPH + 3 H+ + Sulfite in the cytosol_0. hydrogen-sulfide:NADP+ oxidoreductase (EC 1.8.1.2, 1.8.2.2), encoded by unknown gene and fig|266.10.peg.4201.

aerobic respiration I (cytochrome c)
- Succinate + Ubiquinone-8 <-> Fumarate + Ubiquinol-8 in the cytosol_0. fumarate reductase complex ie FRD involved in anaerobic respiration repressed in aerobic respiration (EC 1.3.5.1, 1.3.99.1), encoded by fig|266.10.peg.4111 or (unknown gene and (fig|266.10.peg.4109 or fig|266.10.peg.5208) and unknown gene and fig|266.10.peg.4110 and unknown genes or ((fig|266.10.peg.5209 or fig|266.10.peg.4114) and fig|266.10.peg.4111).

C5-Branched dibasic acid metabolism
- CoA + H+ + 2-Hydroxyglutarate <-> H2O + Glyoxalate + Propionyl-CoA in the cytosol_0. propanoyl CoA glyoxylate C propanoyltransferase thioester hydrolysing 2 carboxyethyl forming (EC 2.3.3.11), encoded by fig|266.10.peg.1159 or fig|266.10.peg.4581 or fig|266.10.peg.3959 or fig|266.10.peg.2263.

Metabolism of xenobiotics by cytochrome P450
- NADH + H+ + Chloral hydrate <-> H2O + NAD + Trichloroethanol in the cytosol_0. Trichloroethanol:NAD+ oxidoreductase (EC 1.1.1.1), encoded by fig|266.10.peg.158 or fig|266.10.peg.5147 or fig|266.10.peg.3258 or fig|266.10.peg.2967 or fig|266.10.peg.3019.

Glycosphingolipid biosynthesis - ganglio series
- CMP-N-acetylneuraminate + GM3 <-> CMP + H+ + GD3 in the cytosol_0. CMP N acetylneuraminate alpha N acetylneuraminyl 2 3 beta D galactoside alpha 2 8 N acetylneuraminyltransferase (EC 2.4.99.8), encoded by fig|266.10.peg.1348.

pyruvate fermentation to hexanol (engineered)
- NADH + H+ + (2E)-Hexenoyl-CoA -> NAD + Hexanoyl-CoA in the cytosol_0. trans 2 hexenoyl CoA reductase NAD plus (EC 1.3.1.44), encoded by fig|266.10.peg.3749.

Zeatin biosynthesis
- ATP + DMAPP <-> PPi + H+ + Isopentenyl-ATP in the cytosol_0. 2-Isopentenyl-diphosphate:ATP delta2-isopentenyltransferase (EC 2.5.1.-, 2.5.1.112), encoded by fig|266.10.peg.1197.
- ADP + DMAPP <-> PPi + H+ + Isopentenyl-ADP in the cytosol_0. 2-Isopentenyl-diphosphate:ADP delta2-isopentenyltransferase (EC 2.5.1.-, 2.5.1.112), encoded by fig|266.10.peg.1197.

long-chain fatty acid activation
- ATP + CoA + ocdca -> PPi + AMP + H+ + strcoa in the cytosol_0. acyl coenzyme A ligase (EC 6.2.1.3), encoded by fig|266.10.peg.4628 or fig|266.10.peg.3240 or fig|266.10.peg.3144 or fig|266.10.peg.4075 or fig|266.10.peg.2644 or fig|266.10.peg.4696 or fig|266.10.peg.4012 or fig|266.10.peg.4579 or fig|266.10.peg.2720.
- ATP + CoA + Myristic acid -> PPi + AMP + H+ + Myristoyl-CoA in the cytosol_0. acyl coenzyme A ligase (EC 6.2.1.3), encoded by fig|266.10.peg.4696 or fig|266.10.peg.4579 or fig|266.10.peg.4012 or fig|266.10.peg.2644 or fig|266.10.peg.2720 or fig|266.10.peg.4628 or fig|266.10.peg.3240 or fig|266.10.peg.4075 or fig|266.10.peg.3144.

L-lysine biosynthesis V
- NADPH + H+ + N2-Acetyl-L-aminoadipyl-delta-phosphate -> NADP + Phosphate + N2-Acetyl-L-aminoadipate semialdehyde in the cytosol_0. rxn04658 (EC 1.2.1.-), encoded by fig|266.10.peg.2539.

L-valine degradation I
- FADH2 + Methacrylyl-CoA -> FAD + H+ + Isobutyryl-CoA in the cytosol_0. isobutyryl CoA dehydrogenase (EC 1.3.8.-), encoded by fig|266.10.peg.3638.

Sesquiterpenoid and triterpenoid biosynthesis
- Farnesyldiphosphate <-> PPi + H+ + alpha-Farnesene in the cytosol_0. 2E 6E farnesyl diphosphate lyase 3E 6E alpha farnesene forming (EC 4.2.3.46), encoded by fig|266.10.peg.2205.

Atrazine degradation
- H2O + Biuret <-> NH3 + Allophanate in the cytosol_0. biuret amidohydrolase (EC 3.5.1.84), encoded by fig|266.10.peg.4193 or fig|266.10.peg.4192 or fig|266.10.peg.4191.

superpathway of cytosolic glycolysis (plants), pyruvate dehydrogenase and TCA cycle
- NAD + CoA + 2-Oxoglutarate <-> NADH + CO2 + Succinyl-CoA in the cytosol_0. 2 Oxoglutarate dehydrogenase complex (EC 1.2.1.M9, 1.2.4.2, 1.8.1.4), encoded by fig|266.10.peg.1186 or fig|266.10.peg.1190 or fig|266.10.peg.1187.

Drug metabolism - other enzymes
- PRPP + 5-FU <-> PPi + 5-Fluorouridine monophosphate in the cytosol_0. 5 fluorouridine monophosphate diphosphate phospho alpha D ribosyl transferase (EC 2.4.2.10), encoded by fig|266.10.peg.2010.
- H2O + H+ + 5'-Deoxy-5-fluorocytidine <-> NH3 + Doxifluridine in the cytosol_0. 5'-deoxy-5-fluorocytidine aminohydrolase (EC 3.5.4.5), encoded by fig|266.10.peg.4615 or fig|266.10.peg.2264 or fig|266.10.peg.3275 or fig|266.10.peg.102.

Styrene degradation
- H2O + Acrylamide -> NH3 + Acrylate in the cytosol_0. AMID5 (EC 3.5.1.4), encoded by fig|266.10.peg.3824 or fig|266.10.peg.2293.

Polyketide sugar unit biosynthesis
- dTDP-4-amino-4,6-dideoxy-D-glucose <-> NH3 + dTDP-3-oxo-4,6-dideoxy-D-glucose in the cytosol_0. dTDP-4-amino-4,6-dideoxy-D-glucose ammonia-lyase(dTDP-3-oxo-4,6-dideoxy-D-glucose-forming) (EC 4.3.1.-), encoded by fig|266.10.peg.1989 or fig|266.10.peg.3523.

L-cysteine degradation III
- HCN + Mercaptopyruvate <-> Pyruvate + H+ + Thiocyanate in the cytosol_0. 3-mercaptopyruvate:cyanide sulfurtransferase (EC 2.8.1.2), encoded by fig|266.10.peg.3759 or fig|266.10.peg.1807.

pentose phosphate pathway (oxidative branch) I
- NADP + D-glucose-6-phosphate <-> NADPH + H+ + 6-phospho-D-glucono-1-5-lactone in the cytosol_0. D glucose 6 phosphate NADP plus 1 oxidoreductase (EC 1.1.1.363, 1.1.1.49), encoded by fig|266.10.peg.1391.

Lipid A-core biosynthesis (E. coli K-12)
- kdo2-lipid a + ADP-L-glycero-D-manno-heptose + 3 H+ -> heptosyl-kdo2-lipidA + ADP in the cytosol_0. heptosyltransferase I (LPS core synthesis) (EC 2.4.-.-), encoded by unknown gene.
- ADP-L-glycero-D-manno-heptose + heptosyl-kdo2-lipidA -> ADP + heptosyl-heptosyl-kdo2-lipidA in the cytosol_0. heptosyltransferase II (LPS core synthesis) (EC 2.-.-.-), encoded by unknown gene.

superpathway of (Kdo)2-lipid A biosynthesis
- D-Ribulose5-phosphate -> D-Arabinose5-phosphate in the cytosol_0. D arabinose 5 phosphate aldose ketose isomerase (EC 5.3.1.13), encoded by unknown gene.

nitrate reduction I (denitrification)
- H2O + Nitrous oxide + 2 Cytochrome-C-ox <-> 2 H+ + 2 NO + 2 Cytochrome-C-red in the cytosol_0. nitrogen oxide reductase (EC 1.7.2.5), no gene assigned.
- 2 H+ + Nitrous oxide + 2 Cytochrome-C-red -> H2O + N2 + 2 Cytochrome-C-ox in the cytosol_0. nitrous-oxide reductase (EC 1.7.2.4), no gene assigned.